Pathway: Terpenoid backbone biosynthesis - Alteromonas macleodii Balearic Sea AD45
KEGG pathway amb00900
Organism: Alteromonas macleodii Balearic Sea AD45 (Prokaryotes > Bacteria > other Gammaproteobacteria > Alteromonas)
Projected from a reference pathway through KEGG orthologs, so not all of it need apply to this organism.
Class: Metabolism > Metabolism of terpenoids and polyketides

Terpenoids, also known as isoprenoids, are a large class of natural products consisting of isoprene (C5) units. There are two biosynthetic pathways, the mevalonate pathway and the non-mevalonate pathway or the MEP/DOXP pathway, for the terpenoid building blocks: isopentenyl diphosphate (IPP) and dimethylallyl diphosphate (DMAPP). The action of prenyltransferases then generates higher-order building blocks: geranyl diphosphate (GPP), farsenyl diphosphate (FPP), and geranylgeranyl diphosphate (GGPP), which are the precursors of monoterpenoids (C10), sesquiterpenoids (C15), and diterpenoids (C20), respectively. Condensation of these building blocks gives rise to the precursors of sterols (C30) and carotenoids (C40). The MEP/DOXP pathway is absent in higher animals and fungi, but in green plants the MEP/DOXP and mevalonate pathways co-exist in separate cellular compartments. The MEP/DOXP pathway, operating in the plastids, is responsible for the formation of essential oil monoterpenes and linalyl acetate, some sesquiterpenes, diterpenes, and carotenoids and phytol. The mevalonate pathway, operating in the cytosol, gives rise to triterpenes, sterols, and most sesquiterpenes.

C5 isoprenoid biosynthesis, non-mevalonate pathway (module M00096, partly present):
1. D-Glyceraldehyde 3-phosphate + Pyruvate <=> 1-Deoxy-D-xylulose 5-phosphate. Pyruvate + D-Glyceraldehyde 3-phosphate <=> 1-Deoxy-D-xylulose 5-phosphate + CO2 (R05636, EC 2.2.1.7). Catalysed by 1-deoxy-D-xylulose-5-phosphate synthase: AMBAS45_12930.
2. 1-Deoxy-D-xylulose 5-phosphate => 2-C-Methyl-D-erythritol 4-phosphate. 2-C-Methyl-D-erythritol 4-phosphate + NADP+ <=> 1-Deoxy-D-xylulose 5-phosphate + NADPH + H+ (R05688, EC 1.1.1.267). Catalysed by 1-deoxy-D-xylulose-5-phosphate reductoisomerase: AMBAS45_04735.
3. 2-C-Methyl-D-erythritol 4-phosphate => 4-(Cytidine 5'-diphospho)-2-C-methyl-D-erythritol. 2-C-Methyl-D-erythritol 4-phosphate + CTP <=> 4-(Cytidine 5'-diphospho)-2-C-methyl-D-erythritol + Diphosphate (R05633, EC 2.7.7.60). Catalysed by 2-C-methyl-D-erythritol 4-phosphate cytidylyltransferase: AMBAS45_02700.
4. 4-(Cytidine 5'-diphospho)-2-C-methyl-D-erythritol => 2-Phospho-4-(cytidine 5'-diphospho)-2-C-methyl-D-erythritol. 4-(Cytidine 5'-diphospho)-2-C-methyl-D-erythritol + ATP <=> 2-Phospho-4-(cytidine 5'-diphospho)-2-C-methyl-D-erythritol + ADP (R05634, EC 2.7.1.148). Catalysed by 4-diphosphocytidyl-2-C-methyl-D-erythritol kinase: ipk (AMBAS45_07200).
5. 2-Phospho-4-(cytidine 5'-diphospho)-2-C-methyl-D-erythritol => 2-C-Methyl-D-erythritol 2,4-cyclodiphosphate. 2-Phospho-4-(cytidine 5'-diphospho)-2-C-methyl-D-erythritol <=> 2-C-Methyl-D-erythritol 2,4-cyclodiphosphate + CMP (R05637, EC 4.6.1.12). Catalysed by 2-C-methyl-D-erythritol 2,4-cyclodiphosphate synthase: ispF (AMBAS45_02695).
6. 2-C-Methyl-D-erythritol 2,4-cyclodiphosphate => 1-Hydroxy-2-methyl-2-butenyl 4-diphosphate. 2-C-Methyl-D-erythritol 2,4-cyclodiphosphate + 2 Reduced ferredoxin <=> 1-Hydroxy-2-methyl-2-butenyl 4-diphosphate + H2O + 2 Oxidized ferredoxin (R08689, EC 1.17.7.1). Catalysed by (E)-4-hydroxy-3-methylbut-2-enyl-diphosphate synthase: AMBAS45_13365. Alternatively: 1-Hydroxy-2-methyl-2-butenyl 4-diphosphate + H2O + Oxidized flavodoxin <=> 2-C-Methyl-D-erythritol 2,4-cyclodiphosphate + Reduced flavodoxin (R10859, EC 1.17.7.3). Catalysed by (E)-4-hydroxy-3-methylbut-2-enyl-diphosphate synthase: AMBAS45_13365.
7. 1-Hydroxy-2-methyl-2-butenyl 4-diphosphate => Isopentenyl diphosphate. 1-Hydroxy-2-methyl-2-butenyl 4-diphosphate + 2 Reduced ferredoxin + 2 H+ <=> Isopentenyl diphosphate + 2 Oxidized ferredoxin + H2O (R05884, EC 1.17.7.4). Catalysed by 4-hydroxy-3-methylbut-2-en-1-yl diphosphate reductase: AMBAS45_13160.
8. Isopentenyl diphosphate <=> Dimethylallyl diphosphate. Reaction R01123. No gene is listed for this step.

C10-C20 isoprenoid biosynthesis, bacteria (module M00364, partly present):
1. Dimethylallyl diphosphate + Isopentenyl diphosphate => Geranyl diphosphate. Dimethylallyl diphosphate + Isopentenyl diphosphate <=> Diphosphate + Geranyl diphosphate (R01658, EC 2.5.1.1). Catalysed by farnesyl diphosphate synthase: AMBAS45_12925.
2. Geranyl diphosphate + Isopentenyl diphosphate => trans,trans-Farnesyl diphosphate. Geranyl diphosphate + Isopentenyl diphosphate <=> Diphosphate + trans,trans-Farnesyl diphosphate (R02003, EC 2.5.1.10). Catalysed by farnesyl diphosphate synthase: AMBAS45_12925.
3. trans,trans-Farnesyl diphosphate + Isopentenyl diphosphate => Geranylgeranyl diphosphate. Reaction R02061. No gene is listed for this step.

Further reactions:
  Acetyl-CoA <=> Acetoacetyl-CoA. 2 Acetyl-CoA <=> CoA + Acetoacetyl-CoA (R00238, EC 2.3.1.16, 2.3.1.9). Catalysed by acetyl-CoA C-acetyltransferase: AMBAS45_08230, AMBAS45_08580.
  trans-Anhydromevalonate 5-phosphate => Isopentenyl phosphate. trans-Anhydromevalonate 5-phosphate <=> Isopentenyl phosphate + CO2 (R12895, EC 4.1.1.126). Catalysed by flavin prenyltransferase: AMBAS45_00825.
  1-Hydroxy-2-methyl-2-butenyl 4-diphosphate => Dimethylallyl diphosphate. Dimethylallyl diphosphate + 2 Oxidized ferredoxin + H2O <=> 1-Hydroxy-2-methyl-2-butenyl 4-diphosphate + 2 Reduced ferredoxin + 2 H+ (R08210, EC 1.17.7.4). Catalysed by 4-hydroxy-3-methylbut-2-en-1-yl diphosphate reductase: AMBAS45_13160.
  trans,trans-Farnesyl diphosphate => di-trans,poly-cis-Undecaprenyl diphosphate. trans,trans-Farnesyl diphosphate + 8 Isopentenyl diphosphate <=> di-trans,poly-cis-Undecaprenyl diphosphate + 8 Diphosphate (R06447, EC 2.5.1.31). Catalysed by undecaprenyl diphosphate synthase: AMBAS45_04725.
  trans,trans-Farnesyl diphosphate => all-trans-Octaprenyl diphosphate. trans,trans-Farnesyl diphosphate + 5 Isopentenyl diphosphate <=> all-trans-Octaprenyl diphosphate + 5 Diphosphate (R09248, EC 2.5.1.90). Catalysed by octaprenyl-diphosphate synthase: AMBAS45_02625.

Other genes on the map:
  AMBAS45_03525: Hydroxymethylglutaryl-coenzyme
  AMBAS45_17525: Hydroxymethylglutaryl-coenzyme
